Pathway: Riboflavin metabolism - Bifidobacterium breve UCC2003
KEGG pathway bbru00740
Organism: Bifidobacterium breve UCC2003 (Prokaryotes > Bacteria > Actinomycetota > Bifidobacterium)
The steps and any description are KEGG's general ones. This genome's genes are matched to them by orthology.
Class: Metabolism > Metabolism of cofactors and vitamins

[Reactions]
Riboflavin => FMN. ATP + Riboflavin <=> ADP + FMN (R00549, EC 2.7.1.26). Catalysed by riboflavin kinase / FMN adenylyltransferase: ribF (Bbr_1604).
FMN => FAD. ATP + FMN <=> Diphosphate + FAD (R00161, EC 2.7.7.2). Catalysed by riboflavin kinase / FMN adenylyltransferase: ribF.
FMN => Reduced FMN. Reduced FMN + NADP+ <=> FMN + NADPH + H+ (R05706, EC 1.5.1.38). Catalysed by FMN reductase (NADPH): Bbr_1850.
Dimethylallyl diphosphate => Dimethylallyl phosphate. Dimethylallyl diphosphate + H2O <=> Dimethylallyl phosphate + Orthophosphate (R12896, EC 3.6.1.-). Catalysed by ADP-ribose diphosphatase: aspA (Bbr_0758).
Prenol => Dimethylallyl phosphate. Prenol + ATP <=> Dimethylallyl phosphate + ADP (R12897, EC 2.7.1.-). Catalysed by hydroxyethylthiazole kinase: thiM (Bbr_1311).
